Alanine, aspartate and glutamate metabolism in Homo sapiens
Subsystem of ecModel (SysBioChalmers/EnzymeConstrained_humanModels), a genome-scale metabolic model of Homo sapiens. It holds 97 reactions and 40 genes.

1. (No1) (HMR_3822No1)
   1-pyrroline-5-carboxylate [mitochondria] + 2 H2O [mitochondria] + NAD+ [mitochondria] + 2.3148e-05 prot_P30038 [extracellular] => glutamate [mitochondria] + H+ [mitochondria] + NADH [mitochondria]
   Genes: ALDH4A1

2. (reversible) (arm) (arm_HMR_3802_REV)
   glutamate + H2O + NAD+ => pmet_HMR_3802_REV  (mitochondria)
   Genes: GLUD1 or GLUD2

3. (reversible) (No1) (HMR_3802_REVNo1)
   3.3467e-06 prot_P00367 [extracellular] + pmet_HMR_3802_REV [mitochondria] => AKG [mitochondria] + 2 H+ [mitochondria] + NADH [mitochondria] + NH3 [mitochondria]
   Genes: GLUD1

4. (arm) (arm_HMR_3802)
   AKG + 2 H+ + NADH + NH3 => pmet_HMR_3802  (mitochondria)
   Genes: GLUD1 or GLUD2

5. (No1) (HMR_3802No1)
   pmet_HMR_3802 [mitochondria] + 2.1368e-06 prot_P00367 [extracellular] => glutamate [mitochondria] + H2O [mitochondria] + NAD+ [mitochondria]
   Genes: GLUD1

6. (reversible) (arm) (arm_HMR_3804_REV)
   glutamate + H2O + NADP+ => pmet_HMR_3804_REV  (mitochondria)
   Genes: GLUD1 or GLUD2

7. (reversible) (No1) (HMR_3804_REVNo1)
   6.9514e-07 prot_P00367 [extracellular] + pmet_HMR_3804_REV [mitochondria] => AKG [mitochondria] + 2 H+ [mitochondria] + NADPH [mitochondria] + NH3 [mitochondria]
   Genes: GLUD1

8. (arm) (arm_HMR_3804)
   AKG + 2 H+ + NADPH + NH3 => pmet_HMR_3804  (mitochondria)
   Genes: GLUD1 or GLUD2

9. (No1) (HMR_3804No1)
   7.1685e-07 prot_P00367 [extracellular] + pmet_HMR_3804 [mitochondria] => glutamate [mitochondria] + H2O [mitochondria] + NADP+ [mitochondria]
   Genes: GLUD1

10. (reversible) (No1) (HMR_3827_REVNo1)
   glutamate [mitochondria] + OAA [mitochondria] + 6.3131e-07 prot_P00505 [extracellular] => AKG [mitochondria] + aspartate [mitochondria]
   Genes: GOT2

11. (No1) (HMR_3827No1)
   AKG [mitochondria] + aspartate [mitochondria] + 6.3131e-07 prot_P00505 [extracellular] => glutamate [mitochondria] + OAA [mitochondria]
   Genes: GOT2

12. (reversible) (No1) (HMR_4109_REVNo1)
   glutamate [mitochondria] + pyruvate [mitochondria] + 3.215e-05 prot_Q8TD30 [extracellular] => AKG [mitochondria] + alanine [mitochondria]
   Genes: GPT2

13. (No1) (HMR_3865No1)
   3-sulfinoalanine [mitochondria] + AKG [mitochondria] + H+ [mitochondria] + 6.3131e-07 prot_P00505 [extracellular] => 3-sulfinylpyruvic acid [mitochondria] + glutamate [mitochondria]
   Genes: GOT2

14. (reversible) (No1) (HMR_4693_REVNo1)
   glutamate [mitochondria] + succinate semialdehyde [mitochondria] + 9.5238e-06 prot_P80404 [extracellular] => 4-aminobutyrate [mitochondria] + AKG [mitochondria]
   Genes: ABAT

15. (No1) (HMR_4693No1)
   4-aminobutyrate [mitochondria] + AKG [mitochondria] + 9.5238e-06 prot_P80404 [extracellular] => glutamate [mitochondria] + succinate semialdehyde [mitochondria]
   Genes: ABAT

16. (No1) (HMR_4287No1)
   H2O [mitochondria] + NADP+ [mitochondria] + succinate semialdehyde [mitochondria] + 1.1804e-07 prot_P00338 [extracellular] => 2 H+ [mitochondria] + NADPH [mitochondria] + succinate [mitochondria]
   Genes: LDHA

17. (arm) (arm_HMR_4285)
   H2O + NAD+ + succinate semialdehyde => pmet_HMR_4285  (mitochondria)
   Genes: ALDH5A1 or KIAA0319

18. (No1) (HMR_4285No1)
   pmet_HMR_4285 [mitochondria] + 4.0258e-06 prot_P51649 [extracellular] => 2 H+ [mitochondria] + NADH [mitochondria] + succinate [mitochondria]
   Genes: ALDH5A1

19. (No2) (HMR_4285No2)
   pmet_HMR_4285 [mitochondria] + 4.0258e-06 prot_Q5VV43 [extracellular] => 2 H+ [mitochondria] + NADH [mitochondria] + succinate [mitochondria]
   Genes: KIAA0319

20. (No1) (HMR_4109No1)
   AKG [mitochondria] + alanine [mitochondria] + 2.4719e-06 prot_Q8TD30 [extracellular] => glutamate [mitochondria] + pyruvate [mitochondria]
   Genes: GPT2

21. (arm) (arm_HMR_4197)
   glutamine + pyruvate => pmet_HMR_4197  (mitochondria)
   Genes: AADAT or KYAT3

22. (No1) (HMR_4197No1)
   pmet_HMR_4197 [mitochondria] + 9.5785e-06 prot_Q8N5Z0 [extracellular] => 2-oxoglutaramate [mitochondria] + alanine [mitochondria]
   Genes: AADAT

23. (No1) (HMR_4115No1)
   2-oxoglutaramate [mitochondria] + H2O [mitochondria] + 1.5873e-05 prot_Q9NQR4 [extracellular] => AKG [mitochondria] + H+ [mitochondria] + NH3 [mitochondria]
   Genes: NIT2

24. (arm) (arm_HMR_6780)
   AKG + tyrosine => pmet_HMR_6780  (mitochondria)
   Genes: GOT2 or TAT

25. (No1) (HMR_6780No1)
   6.3131e-07 prot_P00505 [extracellular] + pmet_HMR_6780 [mitochondria] => 4-hydroxyphenylpyruvate [mitochondria] + glutamate [mitochondria]
   Genes: GOT2

26. (No2) (HMR_6780No2)
   pmet_HMR_6780 [mitochondria] + 3.3467e-06 prot_P17735 [extracellular] => 4-hydroxyphenylpyruvate [mitochondria] + glutamate [mitochondria]
   Genes: TAT

27. (No2) (HMR_4197No2)
   pmet_HMR_4197 [mitochondria] + 9.5785e-06 prot_Q6YP21 [extracellular] => 2-oxoglutaramate [mitochondria] + alanine [mitochondria]
   Genes: KYAT3

28. (No1) (HMR_8626No1)
   acetyl-CoA [mitochondria] + aspartate [mitochondria] + 0.039124 prot_Q8N9F0 [extracellular] => CoA [mitochondria] + H+ [mitochondria] + N-acetyl-L-aspartate [mitochondria]
   Genes: ASPNAT

29. (No2) (HMR_3804No2)
   7.1685e-07 prot_P49448 [extracellular] + pmet_HMR_3804 [mitochondria] => glutamate [mitochondria] + H2O [mitochondria] + NADP+ [mitochondria]
   Genes: GLUD2

30. (reversible) (No2) (HMR_3804_REVNo2)
   6.9514e-07 prot_P49448 [extracellular] + pmet_HMR_3804_REV [mitochondria] => AKG [mitochondria] + 2 H+ [mitochondria] + NADPH [mitochondria] + NH3 [mitochondria]
   Genes: GLUD2

31. (No2) (HMR_3802No2)
   pmet_HMR_3802 [mitochondria] + 2.1368e-06 prot_P49448 [extracellular] => glutamate [mitochondria] + H2O [mitochondria] + NAD+ [mitochondria]
   Genes: GLUD2

32. (reversible) (No2) (HMR_3802_REVNo2)
   3.3467e-06 prot_P49448 [extracellular] + pmet_HMR_3802_REV [mitochondria] => AKG [mitochondria] + 2 H+ [mitochondria] + NADH [mitochondria] + NH3 [mitochondria]
   Genes: GLUD2

33. (No1) (HMR_3870No1)
   GSSG [mitochondria] + H+ [mitochondria] + NADPH [mitochondria] + 1.3228e-06 prot_P00390 [extracellular] => 2 GSH [mitochondria] + NADP+ [mitochondria]
   Genes: GSR

34. (No1) (HMR_3873No1)
   2 ATP [mitochondria] + CO2 [mitochondria] + H2O [mitochondria] + NH3 [mitochondria] + 4.8478e-05 prot_P31327 [extracellular] => 2 ADP [mitochondria] + carbamoyl-phosphate [mitochondria] + 2 H+ [mitochondria] + Pi [mitochondria]
   Genes: CPS1

35. (No1) (HMR_8654No1)
   2 ATP [mitochondria] + HCO3- [mitochondria] + NH3 [mitochondria] + 4.8478e-05 prot_P31327 [extracellular] => 2 ADP [mitochondria] + carbamoyl-phosphate [mitochondria] + H+ [mitochondria] + Pi [mitochondria]
   Genes: CPS1

36. (No1) (HMR_3892No1)
   glutamine [mitochondria] + H2O [mitochondria] + 1.2626e-05 prot_O94925 [extracellular] => glutamate [mitochondria] + H+ [mitochondria] + NH3 [mitochondria]
   Genes: GLS

37. (No1) (HMR_4118No1)
   GSSG [cytosol] + H+ [cytosol] + NADPH [cytosol] + 1.3228e-06 prot_P00390 [extracellular] => 2 GSH [cytosol] + NADP+ [cytosol]
   Genes: GSR

38. (arm) (arm_HMR_6972)
   5-oxoproline + GSH => pmet_HMR_6972  (cytosol)
   Genes: GGCT or GGACT

39. (No1) (HMR_6972No1)
   1.5179e-05 prot_O75223 [extracellular] + pmet_HMR_6972 [cytosol] => gamma-glutamylglutathione [cytosol]
   Genes: GGCT

40. (reversible) (arm) (arm_HMR_6972_REV)
   gamma-glutamylglutathione => pmet_HMR_6972_REV  (cytosol)
   Genes: GGCT or GGACT

41. (reversible) (No1) (HMR_6972_REVNo1)
   1.5179e-05 prot_O75223 [extracellular] + pmet_HMR_6972_REV [cytosol] => 5-oxoproline [cytosol] + GSH [cytosol]
   Genes: GGCT

42. (arm) (arm_HMR_6971)
   (S)-2-aminobutanoate + 5-oxoproline => pmet_HMR_6971  (cytosol)
   Genes: GGCT or GGACT

43. (No1) (HMR_6971No1)
   pmet_HMR_6971 [cytosol] + 1.5179e-05 prot_O75223 [extracellular] => gamma-L-glutamyl-L-alpha-aminobutyrate [cytosol]
   Genes: GGCT

44. (reversible) (arm) (arm_HMR_6971_REV)
   gamma-L-glutamyl-L-alpha-aminobutyrate => pmet_HMR_6971_REV  (cytosol)
   Genes: GGCT or GGACT

45. (reversible) (No1) (HMR_6971_REVNo1)
   1.5179e-05 prot_O75223 [extracellular] + pmet_HMR_6971_REV [cytosol] => (S)-2-aminobutanoate [cytosol] + 5-oxoproline [cytosol]
   Genes: GGCT

46. (No1) (HMR_6970No1)
   (S)-2-aminobutanoate [cytosol] + AKG [cytosol] + 2.4719e-06 prot_P24298 [extracellular] => 2-oxobutyrate [cytosol] + glutamate [cytosol]
   Genes: GPT

47. (reversible) (No1) (HMR_6970_REVNo1)
   2-oxobutyrate [cytosol] + glutamate [cytosol] + 2.4719e-06 prot_P24298 [extracellular] => (S)-2-aminobutanoate [cytosol] + AKG [cytosol]
   Genes: GPT

48. (arm) (arm_HMR_3829)
   AKG + aspartate => pmet_HMR_3829  (cytosol)
   Genes: GOT1 or GOT1L1

49. (No1) (HMR_3829No1)
   pmet_HMR_3829 [cytosol] + 8.6266e-07 prot_P17174 [extracellular] => glutamate [cytosol] + OAA [cytosol]
   Genes: GOT1

50. (arm) (arm_HMR_3890)
   ATP + glutamate + NH3 => pmet_HMR_3890  (cytosol)
   Genes: GLUL or LGSN

51. (No1) (HMR_3890No1)
   pmet_HMR_3890 [cytosol] + 5.2709e-06 prot_P15104 [extracellular] => ADP [cytosol] + glutamine [cytosol] + Pi [cytosol]
   Genes: GLUL

52. (No1) (HMR_9802No1)
   glutamine [cytosol] + H2O [cytosol] + 1.2626e-05 prot_Q9UI32 [extracellular] => glutamate [cytosol] + H+ [cytosol] + NH3 [cytosol]
   Genes: GLS2

53. (arm) (arm_HMR_4690)
   glutamate + H+ => pmet_HMR_4690  (cytosol)
   Genes: GAD1 or GAD2

54. (No1) (HMR_4690No1)
   pmet_HMR_4690 [cytosol] + 3.6075e-05 prot_Q99259 [extracellular] => 4-aminobutyrate [cytosol] + CO2 [cytosol]
   Genes: GAD1

55. (No2) (HMR_4690No2)
   pmet_HMR_4690 [cytosol] + 3.6075e-05 prot_Q05329 [extracellular] => 4-aminobutyrate [cytosol] + CO2 [cytosol]
   Genes: GAD2

56. (reversible) (arm) (arm_HMR_3829_REV)
   glutamate + OAA => pmet_HMR_3829_REV  (cytosol)
   Genes: GOT1 or GOT1L1

57. (reversible) (No1) (HMR_3829_REVNo1)
   8.6266e-07 prot_P17174 [extracellular] + pmet_HMR_3829_REV [cytosol] => AKG [cytosol] + aspartate [cytosol]
   Genes: GOT1

58. (No1) (HMR_3899No1)
   AKG [cytosol] + alanine [cytosol] + 2.4719e-06 prot_P24298 [extracellular] => glutamate [cytosol] + pyruvate [cytosol]
   Genes: GPT

59. (reversible) (No1) (HMR_3899_REVNo1)
   glutamate [cytosol] + pyruvate [cytosol] + 3.215e-05 prot_P24298 [extracellular] => AKG [cytosol] + alanine [cytosol]
   Genes: GPT

60. (reversible) (HMR_7642_REV)
   alanine => D-alanine  (cytosol)
   Genes: PLPBP

61. HMR_7642
   D-alanine => alanine  (cytosol)
   Genes: PLPBP

62. (No1) (HMR_4196No1)
   glutamine [cytosol] + pyruvate [cytosol] + 9.5785e-06 prot_Q16773 [extracellular] => 2-oxoglutaramate [cytosol] + alanine [cytosol]
   Genes: KYAT1

63. (No1) (HMR_4114No1)
   2-oxoglutaramate [cytosol] + H2O [cytosol] + 1.5873e-05 prot_Q9NQR4 [extracellular] => AKG [cytosol] + H+ [cytosol] + NH3 [cytosol]
   Genes: NIT2

64. (No1) (HMR_3811No1)
   aspartate [cytosol] + ATP [cytosol] + citrulline [cytosol] + 2.145e-05 prot_P00966 [extracellular] => AMP [cytosol] + argininosuccinate [cytosol] + H+ [cytosol] + PPi [cytosol]
   Genes: ASS1

65. (reversible) (arm) (arm_HMR_3813_REV)
   argininosuccinate => pmet_HMR_3813_REV  (cytosol)
   Genes: ASL or CRCP

66. (reversible) (No1) (HMR_3813_REVNo1)
   8.4688e-05 prot_P04424 [extracellular] + pmet_HMR_3813_REV [cytosol] => arginine [cytosol] + fumarate [cytosol]
   Genes: ASL

67. (arm) (arm_HMR_3813)
   arginine + fumarate => pmet_HMR_3813  (cytosol)
   Genes: ASL or CRCP

68. (No1) (HMR_3813No1)
   pmet_HMR_3813 [cytosol] + 8.0515e-06 prot_P04424 [extracellular] => argininosuccinate [cytosol]
   Genes: ASL

69. (No2) (HMR_3813No2)
   pmet_HMR_3813 [cytosol] + 8.0515e-06 prot_O75575 [extracellular] => argininosuccinate [cytosol]
   Genes: CRCP

70. (reversible) (No2) (HMR_3813_REVNo2)
   8.4688e-05 prot_O75575 [extracellular] + pmet_HMR_3813_REV [cytosol] => arginine [cytosol] + fumarate [cytosol]
   Genes: CRCP

71. (No1) (HMR_3831No1)
   aspartate [cytosol] + 1.3603e-06 prot_P07954 [extracellular] => fumarate [cytosol] + H+ [cytosol] + NH3 [cytosol]
   Genes: FH

72. (No1) (HMR_3903No1)
   aspartate [cytosol] + ATP [cytosol] + glutamine [cytosol] + H2O [cytosol] + 0.0001634 prot_P08243 [extracellular] => AMP [cytosol] + asparagine [cytosol] + glutamate [cytosol] + H+ [cytosol] + PPi [cytosol]
   Genes: ASNS

73. (arm) (arm_HMR_4172)
   asparagine + H2O => pmet_HMR_4172  (cytosol)
   Genes: ASRGL1 or ASPG

74. (No1) (HMR_4172No1)
   8.7078e-05 prot_Q7L266 [extracellular] + pmet_HMR_4172 [cytosol] => aspartate [cytosol] + H+ [cytosol] + NH3 [cytosol]
   Genes: ASRGL1

75. (No2) (HMR_4172No2)
   7.5075e-06 prot_Q86U10 [extracellular] + pmet_HMR_4172 [cytosol] => aspartate [cytosol] + H+ [cytosol] + NH3 [cytosol]
   Genes: ASPG

76. (reversible) (arm) (arm_HMR_6969_REV)
   acetate + asparagine => pmet_HMR_6969_REV  (cytosol)
   Genes: ASPA or ACY3

77. (reversible) (No1) (HMR_6969_REVNo1)
   2.3946e-06 prot_P45381 [extracellular] + pmet_HMR_6969_REV [cytosol] => H2O [cytosol] + N-acetyl-L-asparagine [cytosol]
   Genes: ASPA

78. (arm) (arm_HMR_6969)
   H2O + N-acetyl-L-asparagine => pmet_HMR_6969  (cytosol)
   Genes: ASPA or ACY3

79. (No1) (HMR_6969No1)
   pmet_HMR_6969 [cytosol] + 2.3946e-06 prot_P45381 [extracellular] => acetate [cytosol] + asparagine [cytosol]
   Genes: ASPA

80. (No2) (HMR_6969No2)
   pmet_HMR_6969 [cytosol] + 9.1676e-05 prot_Q96HD9 [extracellular] => acetate [cytosol] + asparagine [cytosol]
   Genes: ACY3

81. (reversible) (No2) (HMR_6969_REVNo2)
   9.1676e-05 prot_Q96HD9 [extracellular] + pmet_HMR_6969_REV [cytosol] => H2O [cytosol] + N-acetyl-L-asparagine [cytosol]
   Genes: ACY3

82. (reversible) (No2) (HMR_3829_REVNo2)
   2.2474e-07 prot_Q8NHS2 [extracellular] + pmet_HMR_3829_REV [cytosol] => AKG [cytosol] + aspartate [cytosol]
   Genes: GOT1L1

83. (No2) (HMR_3890No2)
   pmet_HMR_3890 [cytosol] + 5.2709e-06 prot_Q5TDP6 [extracellular] => ADP [cytosol] + glutamine [cytosol] + Pi [cytosol]
   Genes: LGSN

84. (No2) (HMR_3829No2)
   pmet_HMR_3829 [cytosol] + 2.2474e-07 prot_Q8NHS2 [extracellular] => glutamate [cytosol] + OAA [cytosol]
   Genes: GOT1L1

85. (reversible) (No2) (HMR_6971_REVNo2)
   1.5179e-05 prot_Q9BVM4 [extracellular] + pmet_HMR_6971_REV [cytosol] => (S)-2-aminobutanoate [cytosol] + 5-oxoproline [cytosol]
   Genes: GGACT

86. (No2) (HMR_6971No2)
   pmet_HMR_6971 [cytosol] + 1.5179e-05 prot_Q9BVM4 [extracellular] => gamma-L-glutamyl-L-alpha-aminobutyrate [cytosol]
   Genes: GGACT

87. (reversible) (No2) (HMR_6972_REVNo2)
   1.5179e-05 prot_Q9BVM4 [extracellular] + pmet_HMR_6972_REV [cytosol] => 5-oxoproline [cytosol] + GSH [cytosol]
   Genes: GGACT

88. (No2) (HMR_6972No2)
   1.5179e-05 prot_Q9BVM4 [extracellular] + pmet_HMR_6972 [cytosol] => gamma-glutamylglutathione [cytosol]
   Genes: GGACT

89. (No1) (HMR_7641No1)
   D-aspartate [peroxisome] + H2O [peroxisome] + O2 [peroxisome] + 4.3745e-07 prot_Q99489 [extracellular] => H+ [peroxisome] + H2O2 [peroxisome] + NH3 [peroxisome] + OAA [peroxisome]
   Genes: DDO

90. (arm) (arm_HMR_8628)
   H2O + N-acetyl-L-aspartate => pmet_HMR_8628  (cytosol)
   Genes: ASPA or ACY3

91. (No1) (HMR_8628No1)
   2.3946e-06 prot_P45381 [extracellular] + pmet_HMR_8628 [cytosol] => acetate [cytosol] + aspartate [cytosol]
   Genes: ASPA

92. (No2) (HMR_8628No2)
   9.1676e-05 prot_Q96HD9 [extracellular] + pmet_HMR_8628 [cytosol] => acetate [cytosol] + aspartate [cytosol]
   Genes: ACY3

93. (arm) (arm_HMR_3862)
   asparagine + H2O => pmet_HMR_3862  (mitochondria)
   Genes: ASRGL1 or ASPG

94. (No1) (HMR_3862No1)
   pmet_HMR_3862 [mitochondria] + 8.7078e-05 prot_Q7L266 [extracellular] => aspartate [mitochondria] + H+ [mitochondria] + NH3 [mitochondria]
   Genes: ASRGL1

95. (No2) (HMR_3862No2)
   pmet_HMR_3862 [mitochondria] + 7.5075e-06 prot_Q86U10 [extracellular] => aspartate [mitochondria] + H+ [mitochondria] + NH3 [mitochondria]
   Genes: ASPG

96. (No1) (HMR_6968No1)
   CoA [mitochondria] + H+ [mitochondria] + N-acetyl-L-asparagine [mitochondria] + 7.2117e-05 prot_Q8N159 [extracellular] => acetyl-CoA [mitochondria] + asparagine [mitochondria]
   Genes: NAGS

97. (reversible) (No1) (HMR_6968_REVNo1)
   acetyl-CoA [mitochondria] + asparagine [mitochondria] + 7.2117e-05 prot_Q8N159 [extracellular] => CoA [mitochondria] + H+ [mitochondria] + N-acetyl-L-asparagine [mitochondria]
   Genes: NAGS